Drug metabolism - other enzymes in Legionella pneumophila serogroup 1 (strain 2300/99 Alcoy)
Subsystem of Path2Models BMID000000141414, a genome-scale metabolic model of Legionella pneumophila serogroup 1 (strain 2300/99 Alcoy). It holds 1 reaction and 1 gene.
The model assigns no subsystems; reactions are grouped by the KEGG pathway of their KEGG reaction, so a group may be only a fragment of its pathway. Arrows are two-way because the pipeline did not curate directions.

1. S-Adenosyl-L-methionine:thiopurine S-methyltransferase (MNXR7696_i), EC 2.1.1.67
   H(+) + 6-methylthiopurine + S-adenosyl-L-homocysteine <-> purine-6-thiol + S-adenosyl-L-methionine  (intracellular)
   Genes: MetaCyc_GHRR_3034_MONOMER